AGORA2 Salmonella enterica subsp enterica serovar Montevideo str IA 2010008286: Valine, leucine, and isoleucine metabolism
Organism: Salmonella enterica subsp enterica serovar Montevideo str IA 2010008286
33 reactions and 32 genes.

1. acyl-CoA dehydrogenase (Isobutiryl-CoA) (ACOADH2), EC 1.3.8.1
   2 isobutyryl-CoA(4-) + O2 → 2 2-Methylprop-2-enoyl-CoA + 2 H2O  (cytosol)
   Genes: SEEM8286_RS32685
   MetaNetX MNXR428

2. 2-Methylpropanoyl-coa[c]:(acceptor) 2,3-oxidoreductase (IBCOAMPO), EC 1.3.8.1, 1.3.8.7, 1.3.99.12
   FAD + isobutyryl-CoA(4-) ⇌ 2-Methylprop-2-enoyl-CoA + FADH2  (cytosol)
   Genes: SEEM8286_RS38775
   MetaNetX MNXR81485

3. dihydroxy-acid dehydratase (2,3-dihydroxy-3-methylbutanoate) (DHAD1), EC 4.2.1.9
   (R)-2,3-Dihydroxy-3-methylbutanoate → 3-methyl-2-oxobutanoate + H2O  (cytosol)
   Genes: 882868.3.1776.peg or 882868.3.2942.peg
   MetaNetX MNXR68691

4. 3-methyl-2-oxobutanoate synthase (3MOBS), EC 2.3.3.13, 4.1.3.12
   3-Carboxy-3-hydroxy-4-methylpentanoate + CoA + H+ ⇌ 3-methyl-2-oxobutanoate + Acetyl-CoA + H2O  (cytosol)
   Genes: 882868.3.580.peg
   MetaNetX MNXR3135

5. Valine Transaminase (VALTA), EC 2.6.1.42, 2.6.1.6
   2-Oxoglutarate + L-valine ⇌ 3-methyl-2-oxobutanoate + L-glutamate  (cytosol)
   Genes: 882868.3.2941_18.peg
   KEGG R01214; MetaNetX MNXR96230

6. Valine-pyruvate aminotransferase, reversible (VPAMTr), EC 2.6.1.66
   Pyruvate + L-valine ⇌ 3-methyl-2-oxobutanoate + L-alanine  (cytosol)
   Genes: 882868.3.1613.peg
   MetaNetX MNXR5342

7. Isoleucine Transaminase (ILETA), EC 2.6.1.42
   2-Oxoglutarate + L-isoleucine ⇌ 3-methyl-2-oxopentanoate + L-glutamate  (cytosol)
   Genes: 882868.3.2941_18.peg
   Rhea 24804; KEGG R02199; MetaNetX MNXR96228

8. 2-oxoisovalerate dehydrogenase (acylating; 3-methyl-2-oxopentanoate) (OIVD3), EC 1.2.1.25
   3-methyl-2-oxopentanoate + CoA + NAD+ → 2-methylbutanoyl-CoA(4-) + CO2 + NADH  (cytosol)
   MetaNetX MNXR79602

9. (S)-2-methylbutanoyl-coa[c]:acceptor 2,3-oxidoreductase (2MECOAOX), EC 1.3.8.1, 1.3.8.7, 1.3.99.12
   2-methylbutanoyl-CoA(4-) + FAD ⇌ 2-methylcrotonoyl-CoA(4-) + FADH2  (cytosol)
   Genes: SEEM8286_RS38775
   MetaNetX MNXR81481

10. (S)-2-methylbutanoyl-CoA:oxygen 2,3-oxidoreductase (ACOAD20), EC 1.3.8.1
   2 2-methylbutanoyl-CoA(4-) + O2 → 2 2-methylcrotonoyl-CoA(4-) + 2 H2O  (cytosol)
   Genes: SEEM8286_RS32685
   MetaNetX MNXR79601

11. Leucine Transaminase (LEUTA), EC 2.6.1.42, 2.6.1.6, 2.6.1.67
   2-Oxoglutarate + L-leucine ⇌ 4-methyl-2-oxopentanoate + L-glutamate  (cytosol)
   Genes: 882868.3.2941_18.peg
   Rhea 18324; KEGG R01090; MetaNetX MNXR96229

12. 2-oxoisovalerate dehydrogenase (acylating; 4-methyl-2-oxopentaoate) (OIVD1r), EC 1.2.1.25
   4-methyl-2-oxopentanoate + CoA + NAD+ ⇌ CO2 + Isovaleryl-CoA + NADH  (cytosol)
   MetaNetX MNXR3955

13. 3 hydroxyisobutyrate dehydrogenase (HIBD), EC 1.1.1.31
   3-hydroxy-2-methylpropanoate + NAD+ → 2-methyl-3-oxopropanoate + H+ + NADH  (cytosol)
   Genes: SEEM8286_RS36070 or SEEM8286_RS37735
   MetaNetX MNXR2960

14. methylmalonate-semialdehyde dehydrogenase (MMSAD1), EC 1.2.1.27
   2-methyl-3-oxopropanoate + CoA + NAD+ → CO2 + NADH + Propanoyl-CoA  (cytosol)
   Genes: SEEM8286_RS24755
   MetaNetX MNXR3609

15. (2R,3S)-3-methylmalate:NAD+ oxidoreductase (IPMD2)
   D-erythro-3-Methylmalate + NAD+ → 2-Oxobutanoate + CO2 + NADH  (cytosol)
   Genes: 882868.3.579.peg

16. (S)-2-Aceto-2-hydroxybutanoate pyruvate-lyase (carboxylating) (ACHBPL), EC 2.2.1.6
   2-Oxobutanoate + Hydroxy ethyl Thiamin diphosphate ⇌ (S)-2-Aceto-2-hydroxybutanoate + Thiamine diphosphate  (cytosol)
   Genes: 882868.3.1482_6.peg or 882868.3.1483_7.peg or 882868.3.2939_6.peg or 882868.3.2940_7.peg or 882868.3.582_6.peg or 882868.3.583_7.peg
   MetaNetX MNXR79679

17. (S)-2-Aceto-2-hydroxybutanoate isomerase (2AHBUTI), EC 1.1.1.86, 5.4.99.3
   (S)-2-Aceto-2-hydroxybutanoate ⇌ (R)-3-Hydroxy-3-methyl-2-oxopentanoate  (cytosol)
   Genes: SEEM8286_RS37385
   MetaNetX MNXR76597

18. (R)-2,3-Dihydroxy-3-methylpentanoate:NADP+ oxidoreductase (23DHMPO), EC 1.1.1.86
   (R)-2,3-Dihydroxy-3-methylpentanoate + NADP+ ⇌ (R)-3-Hydroxy-3-methyl-2-oxopentanoate + H+ + NADPH  (cytosol)
   Genes: SEEM8286_RS37385
   MetaNetX MNXR83171

19. ketol-acid reductoisomerase (2-Acetolactate) (KARA2), EC 1.1.1.86
   (S)-2-Aceto-2-hydroxybutanoate + H+ + NADPH ⇌ (R)-2,3-Dihydroxy-3-methylpentanoate + NADP+  (cytosol)
   Genes: 882868.3.2947.peg

20. Dihydroxy-acid dehydratase (2,3-dihydroxy-3-methylpentanoate) (DHAD2), EC 4.2.1.9
   (R)-2,3-Dihydroxy-3-methylpentanoate → 3-methyl-2-oxopentanoate + H2O  (cytosol)
   Genes: 882868.3.1776.peg or 882868.3.2942.peg
   MetaNetX MNXR79704

21. pyruvatethiamin diphosphate acetaldehydetransferase (ACLS_a), EC 2.2.1.6
   H+ + Pyruvate + Thiamine diphosphate → CO2 + Hydroxy ethyl Thiamin diphosphate  (cytosol)
   Genes: SEEM8286_RS35625 or ((SEEM8286_RS26165 or SEEM8286_RS37340 or SEEM8286_RS30380) and (SEEM8286_RS30385 or SEEM8286_RS37345 or SEEM8286_RS26170)) or SEEM8286_RS26345
   MetaNetX MNXR73600

22. 2-Acetolactate pyruvate-lyase (carboxylating) (ACLS_b), EC 2.2.1.6
   (S)-2-Acetolactate + Thiamine diphosphate ⇌ Hydroxy ethyl Thiamin diphosphate + Pyruvate  (cytosol)
   Genes: 882868.3.1482_6.peg or 882868.3.1483_7.peg or 882868.3.2939_6.peg or 882868.3.2940_7.peg or 882868.3.582_6.peg or 882868.3.583_7.peg
   MetaNetX MNXR70454

23. Lipoamide synthase (LPAMS), EC 1.2.4.1
   S-Acetyldihydrolipoamide + Thiamine diphosphate → Hydroxy ethyl Thiamin diphosphate + lipoamide  (cytosol)
   Genes: SEEM8286_RS26345
   MetaNetX MNXR79609

24. 3-isopropylmalate dehydrogenase (EC 1.1.1.85) (IPMDr)
   3-Carboxy-2-hydroxy-4-methylpentanoate + NAD+ ⇌ 3-Carboxy-4-methyl-2-oxopentanoate + H+ + NADH  (cytosol)
   Genes: 882868.3.579.peg
   MetaNetX MNXR3132

25. 2-Oxo-4-methyl-3-carboxypentanoate decarboxylation (OMCDC), EC 1.1.1.85
   3-Carboxy-4-methyl-2-oxopentanoate + H+ → 4-methyl-2-oxopentanoate + CO2  (cytosol)
   MetaNetX MNXR3962

26. 3-isopropylmalate dehydratase (IPPMIa), EC 4.2.1.33
   3-Carboxy-2-hydroxy-4-methylpentanoate ⇌ 2-Isopropylmaleate + H2O  (cytosol)
   Genes: 882868.3.577_16.peg or 882868.3.578_15.peg
   MetaNetX MNXR3134

27. 2-isopropylmalate hydratase (IPPMIb), EC 4.2.1.33
   2-Isopropylmaleate + H2O ⇌ 3-Carboxy-3-hydroxy-4-methylpentanoate  (cytosol)
   Genes: 882868.3.577_16.peg or 882868.3.578_15.peg
   MetaNetX MNXR3133

28. ketol-acid reductoisomerase (2,3-dihydroxy-3-methylbutanoate) (KARA1), EC 1.1.1.86
   (R)-2,3-Dihydroxy-3-methylbutanoate + NADP+ ⇌ (S)-2-Acetolactate + H+ + NADPH  (cytosol)
   Genes: 882868.3.2947.peg
   MetaNetX MNXR69294

29. (S)-2-Acetolactate isomerase (ALACI), EC 5.4.99.3, 1.1.1.86
   (S)-2-Acetolactate ⇌ 2-Oxo-3-hydroxyisovalerate  (cytosol)
   Genes: 882868.3.2947.peg
   MetaNetX MNXR74397

30. ketol-acid reductoisomerase (2,3-dihydroxy-3-methylbutanoate) (KARA3), EC 1.1.1.86
   (R)-2,3-Dihydroxy-3-methylbutanoate + NADP+ ⇌ 2-Oxo-3-hydroxyisovalerate + H+ + NADPH  (cytosol)
   Genes: 882868.3.2947.peg
   MetaNetX MNXR74267

31. 2-Methylacetyl-CoA thiolase (MACCOAT), EC 2.3.1.16
   2-methylacetoacetyl-CoA(4-) + CoA → Acetyl-CoA + Propanoyl-CoA  (cytosol)
   Genes: SEEM8286_RS36065 or SEEM8286_RS37730
   MetaNetX MNXR342

32. methylmalonate-semialdehyde dehydrogenase (propanol) (MMSAD2), EC 1.2.1.27
   CoA + NAD+ + Propanal → H+ + NADH + Propanoyl-CoA  (cytosol)
   Genes: SEEM8286_RS44405
   MetaNetX MNXR3606

33. methylmalonate-semialdehyde dehydrogenase (malonic semialdehyde) (MMSAD3), EC 1.2.1.27
   CoA + 3-oxopropanoate + NAD+ → Acetyl-CoA + CO2 + NADH  (cytosol)
   Genes: SEEM8286_RS24755
   MetaNetX MNXR3607